Murein Recycling in an organism or community that the file does not name
Subsystem of bin18.mdl (vicru93/Community-scale-metabolic-modelling-in-AD), a genome-scale metabolic model of an organism or community that the file does not name. It holds 6 reactions and 12 genes.
The model file names no subsystems; reactions are grouped by the subsystem or pathway that their identifiers have in BiGG, VMH, KEGG or MetaCyc, so a group may be only a fragment of its pathway.

- H2O + two disacharide linked murein units, tetrapeptide corsslinked tetrapeptide (A2pm->D-ala) (middle of chain) ⇌ two linked disacharide tetrapeptide murein units (uncrosslinked, middle of chain) in the cytosol. murein D,D-endopeptidase (murein4px4p) (periplasm), encoded by bin18.fa_assembly.RAST.CDS.1082_mRNA and bin18.fa_assembly.RAST.CDS.916_mRNA and bin18.fa_assembly.RAST.CDS.1161_mRNA and bin18.fa_assembly.RAST.CDS.13 and bin18.fa_assembly.RAST.CDS.1161 and bin18.fa_assembly.RAST.CDS.13_mRNA and bin18.fa_assembly.RAST.CDS.916 and bin18.fa_assembly.RAST.CDS.1082.
- H2O + N-Acetyl-D-glucosamine(anhydrous)N-Acetylmuramyl-tripeptide ⇌ L-alanine-D-glutamate-meso-2,6-diaminoheptanedioate + N-Acetyl-D-glucosamine(anhydrous)N-Acetylmuramic acid in the cytosol. N-Acetyl-D-glucosamine(anhydrous)N-Acetylmuramyl-tripeptide amidase, encoded by bin18.fa_assembly.RAST.CDS.307 and bin18.fa_assembly.RAST.CDS.42 and bin18.fa_assembly.RAST.CDS.307_mRNA and bin18.fa_assembly.RAST.CDS.42_mRNA.
- H2O + 1,6-anhydrous-N-Acetylmuramyl-tripeptide ⇌ L-alanine-D-glutamate-meso-2,6-diaminoheptanedioate + 1,6-anhydrous-N-Acetylmuramate in the cytosol. anhydrous-N-Acetylmuramyl-tripeptide amidase, encoded by bin18.fa_assembly.RAST.CDS.307 and bin18.fa_assembly.RAST.CDS.42 and bin18.fa_assembly.RAST.CDS.307_mRNA and bin18.fa_assembly.RAST.CDS.42_mRNA.
- H2O + 1,6-anhydrous-N-Acetylmuramyl-tetrapeptide ⇌ L-alanine-D-glutamate-meso-2,6-diaminoheptanedioate-D-alanine + 1,6-anhydrous-N-Acetylmuramate in the cytosol. anhydrous-N-Acetylmuramyl-tetrapeptide amidase, encoded by bin18.fa_assembly.RAST.CDS.307 and bin18.fa_assembly.RAST.CDS.42 and bin18.fa_assembly.RAST.CDS.307_mRNA and bin18.fa_assembly.RAST.CDS.42_mRNA.
- H2O + N-Acetyl-D-glucosamine(anhydrous)N-Acetylmuramyl-tetrapeptide ⇌ L-alanine-D-glutamate-meso-2,6-diaminoheptanedioate-D-alanine + N-Acetyl-D-glucosamine(anhydrous)N-Acetylmuramic acid in the cytosol. N-Acetyl-D-glucosamine(anhydrous)N-Acetylmuramyl-tetrapeptide amidase, encoded by bin18.fa_assembly.RAST.CDS.307 and bin18.fa_assembly.RAST.CDS.42 and bin18.fa_assembly.RAST.CDS.307_mRNA and bin18.fa_assembly.RAST.CDS.42_mRNA.
- H2O + three disacharide linked murein units (tetrapeptide crosslinked tetrapeptide (A2pm->D-ala) & tetrapeptide corsslinked tetrapeptide (A2pm->D-ala)) (middle of chain) ⇌ three disacharide linked murein units (tetrapeptide crosslinked tetrapeptide (A2pm->D-ala), one uncrosslinked tetrapaptide) (middle of chain) in the cytosol. murein D,D-endopeptidase (murein4px4px4p) (periplasm), encoded by bin18.fa_assembly.RAST.CDS.1082_mRNA and bin18.fa_assembly.RAST.CDS.916_mRNA and bin18.fa_assembly.RAST.CDS.1161_mRNA and bin18.fa_assembly.RAST.CDS.13 and bin18.fa_assembly.RAST.CDS.1161 and bin18.fa_assembly.RAST.CDS.13_mRNA and bin18.fa_assembly.RAST.CDS.916 and bin18.fa_assembly.RAST.CDS.1082.

Genes: bin18.fa_assembly.RAST.CDS.1082_mRNA, bin18.fa_assembly.RAST.CDS.916_mRNA, bin18.fa_assembly.RAST.CDS.1161_mRNA, bin18.fa_assembly.RAST.CDS.13, bin18.fa_assembly.RAST.CDS.1161, bin18.fa_assembly.RAST.CDS.13_mRNA, bin18.fa_assembly.RAST.CDS.916, bin18.fa_assembly.RAST.CDS.1082, bin18.fa_assembly.RAST.CDS.307, bin18.fa_assembly.RAST.CDS.42, bin18.fa_assembly.RAST.CDS.307_mRNA, bin18.fa_assembly.RAST.CDS.42_mRNA